A KEGG organism pathway
Organism: Thermodesulfovibrio autotrophicus (Prokaryotes > Bacteria > Nitrospirota > Thermodesulfovibrio) (part 4 of 5)
The steps and any description are KEGG's general ones. This genome's genes are matched to them by orthology.

## Further reactions
3-Oxotetradecanoyl-[acp] <=> (3R)-3-Hydroxytetradecanoyl-[acyl-carrier protein]. (3R)-3-Hydroxytetradecanoyl-[acyl-carrier protein] + NADP+ <=> 3-Oxotetradecanoyl-[acp] + NADPH + H+ (R04566, EC 1.1.1.100). Catalysed by 3-oxoacyl-[acyl-carrier protein] reductase: fabG.
(3R)-3-Hydroxytetradecanoyl-[acyl-carrier protein] <=> trans-Tetradec-2-enoyl-[acp]. (3R)-3-Hydroxytetradecanoyl-[acyl-carrier protein] <=> trans-Tetradec-2-enoyl-[acp] + H2O (R04568, EC 4.2.1.59). Catalysed by 3-hydroxyacyl-[acyl-carrier-protein] dehydratase: fabZ.
Tetradecanoyl-[acp] + Malonyl-[acyl-carrier protein] <=> 3-Oxohexadecanoyl-[acp]. Tetradecanoyl-[acp] + Malonyl-[acyl-carrier protein] <=> 3-Oxohexadecanoyl-[acp] + CO2 + Acyl-carrier protein (R04968, EC 2.3.1.179). Catalysed by 3-oxoacyl-[acyl-carrier-protein] synthase II: fabF, V4D30_02425.
3-Oxohexadecanoyl-[acp] <=> (3R)-3-Hydroxypalmitoyl-[acyl-carrier protein]. (3R)-3-Hydroxypalmitoyl-[acyl-carrier protein] + NADP+ <=> 3-Oxohexadecanoyl-[acp] + NADPH + H+ (R04543, EC 1.1.1.100). Catalysed by 3-oxoacyl-[acyl-carrier protein] reductase: fabG.
(3R)-3-Hydroxypalmitoyl-[acyl-carrier protein] <=> trans-Hexadec-2-enoyl-[acp]. (3R)-3-Hydroxypalmitoyl-[acyl-carrier protein] <=> trans-Hexadec-2-enoyl-[acp] + H2O (R04544, EC 4.2.1.59). Catalysed by 3-hydroxyacyl-[acyl-carrier-protein] dehydratase: fabZ.
2-Oxoglutarate <=> L-Glutamate. L-Glutamate + NADP+ + H2O <=> 2-Oxoglutarate + Ammonia + NADPH + H+ (R00248, EC 1.4.1.13). Catalysed by glutamate synthase (NADPH) large chain: V4D30_08390.
6-(Hydroxymethyl)-7,8-dihydropterin <=> 6-Hydroxymethyl-7,8-dihydropterin diphosphate. ATP + 6-(Hydroxymethyl)-7,8-dihydropterin <=> AMP + 6-Hydroxymethyl-7,8-dihydropterin diphosphate (R03503, EC 2.7.6.3). Catalysed by 2-amino-4-hydroxy-6-hydroxymethyldihydropteridine diphosphokinase: folK (V4D30_03250).
6-(Hydroxymethyl)-7,8-dihydropterin <=> Dihydropteroate. 6-(Hydroxymethyl)-7,8-dihydropterin + 4-Aminobenzoate <=> Dihydropteroate + H2O (R03066, EC 2.5.1.15). Catalysed by dihydropteroate synthase: folP (V4D30_03700).
6-Hydroxymethyl-7,8-dihydropterin diphosphate <=> Dihydropteroate. 6-Hydroxymethyl-7,8-dihydropterin diphosphate + 4-Aminobenzoate <=> Diphosphate + Dihydropteroate (R03067, EC 2.5.1.15). Catalysed by dihydropteroate synthase: folP.
Dihydropteroate <=> Dihydrofolate. ATP + Dihydropteroate + L-Glutamate <=> ADP + Orthophosphate + Dihydrofolate (R02237, EC 6.3.2.12, 6.3.2.17). Catalysed by dihydrofolate synthase / folylpolyglutamate synthase: V4D30_09785.
5'-Methylthioadenosine <=> S-Methyl-5-thio-D-ribose 1-phosphate. 5'-Methylthioadenosine + Orthophosphate <=> Adenine + S-Methyl-5-thio-D-ribose 1-phosphate (R01402, EC 2.4.2.28). Catalysed by purine-nucleoside/S-methyl-5'-thioadenosine phosphorylase / adenosine deaminase: pgeF.
S-Methyl-5-thio-D-ribose 1-phosphate <=> S-Methyl-5-thio-D-ribulose 1-phosphate (R04420, EC 5.3.1.23). Catalysed by methylthioribose-1-phosphate isomerase: mtnA (V4D30_06505).
Cobyrinate <=> Cob(II)yrinate a,c diamide. Cobyrinate + 2 L-Glutamine + 2 ATP + 2 H2O <=> Cob(II)yrinate a,c diamide + 2 L-Glutamate + 2 ADP + 2 Orthophosphate (R05815, EC 6.3.5.11). Catalysed by cobyrinic acid a,c-diamide synthase: V4D30_08110.
trans-Anhydromevalonate 5-phosphate <=> Isopentenyl phosphate. trans-Anhydromevalonate 5-phosphate <=> Isopentenyl phosphate + CO2 (R12895, EC 4.1.1.126). Catalysed by flavin prenyltransferase: V4D30_01705.
Hydrogenobyrinate <=> Hydrogenobyrinate a,c diamide. Hydrogenobyrinate + 2 L-Glutamine + 2 ATP + 2 H2O <=> Hydrogenobyrinate a,c diamide + 2 Orthophosphate + 2 L-Glutamate + 2 ADP (R05224, EC 6.3.5.9). Catalysed by cobyrinic acid a,c-diamide synthase: V4D30_08110.
Hydrogenobyrinate a,c diamide <=> Cob(II)yrinate a,c diamide. Hydrogenobyrinate a,c diamide + Cobalt ion + ATP + H2O <=> Cob(II)yrinate a,c diamide + Orthophosphate + ADP + H+ (R05227, EC 6.6.1.2). Catalysed by cobaltochelatase CobN: V4D30_02600.
alpha-D-Glucose 6-phosphate <=> beta-D-Glucose 6-phosphate (R02739, EC 5.3.1.9). Catalysed by glucose-6-phosphate isomerase: V4D30_08235.
D-Ribulose 1,5-bisphosphate <=> 2-Phosphoglycolate + 3-Phospho-D-glycerate. D-Ribulose 1,5-bisphosphate + Oxygen <=> 3-Phospho-D-glycerate + 2-Phosphoglycolate (R03140, EC 4.1.1.39). Catalysed by ribulose-bisphosphate carboxylase large chain: rbcL.
2-Phosphoglycolate <=> Glycolate. 2-Phosphoglycolate + H2O <=> Glycolate + Orthophosphate (R01334, EC 3.1.3.18). Catalysed by phosphoglycolate phosphatase: V4D30_06260.
Glycolate + Oxygen <=> Glyoxylate + Hydrogen peroxide (R00475, EC 1.1.3.15). Catalysed by glycolate dehydrogenase FAD-linked subunit: V4D30_00230, V4D30_08540; glycolate dehydrogenase iron-sulfur subunit: V4D30_00235.
Glycine <=> Ammonia. Glycine + Tetrahydrofolate + NAD+ <=> 5,10-Methylenetetrahydrofolate + Ammonia + CO2 + NADH + H+ (R01221, EC 1.4.1.27). Catalysed by dihydrolipoyl dehydrogenase: lpdA; glycine cleavage system H protein: gcvH (V4D30_03290).
D-Ribulose 1-phosphate <=> Glycerone phosphate. D-Ribulose 1-phosphate <=> Glycerone phosphate + Glycolaldehyde (R12696, EC 4.1.2.17). Catalysed by L-fuculose-phosphate aldolase: V4D30_06770.
Demethylmenaquinol <=> Menaquinol. Demethylmenaquinol + S-Adenosyl-L-methionine <=> Menaquinol + S-Adenosyl-L-homocysteine (R09736, EC 2.1.1.163). Catalysed by demethylmenaquinone methyltransferase / 2-methoxy-6-polyprenyl-1,4-benzoquinol methylase: V4D30_07860.
4-Hydroxybenzoate + all-trans-Polyprenyl diphosphate <=> 4-Hydroxy-3-polyprenylbenzoate. all-trans-Polyprenyl diphosphate + 4-Hydroxybenzoate <=> 4-Hydroxy-3-polyprenylbenzoate + Diphosphate (R05000, EC 2.5.1.39). Catalysed by 4-hydroxybenzoate polyprenyltransferase: V4D30_03325.
4-Hydroxy-3-polyprenylbenzoate <=> 2-Polyprenylphenol. 2-Polyprenylphenol + CO2 <=> 4-Hydroxy-3-polyprenylbenzoate (R04985, EC 4.1.1.98). Catalysed by 4-hydroxy-3-polyprenylbenzoate decarboxylase: V4D30_06360; flavin prenyltransferase: V4D30_01705.
2-Methoxy-6-all-trans-polyprenyl-1,4-benzoquinol <=> 5-Methoxy-2-methyl-3-(all-trans-polyprenyl)benzene-1,4-diol. S-Adenosyl-L-methionine + 2-Methoxy-6-all-trans-polyprenyl-1,4-benzoquinol <=> S-Adenosyl-L-homocysteine + 5-Methoxy-2-methyl-3-(all-trans-polyprenyl)benzene-1,4-diol (R09737, EC 2.1.1.201). Catalysed by demethylmenaquinone methyltransferase / 2-methoxy-6-polyprenyl-1,4-benzoquinol methylase: V4D30_07860.
Xylitol <=> D-Xylulose. Xylitol + NAD+ <=> D-Xylulose + NADH + H+ (R01896, EC 1.1.1.14). Catalysed by L-iditol 2-dehydrogenase: V4D30_03210, V4D30_09460.
N-Succinyl-2-L-amino-6-oxoheptanedioate <=> N-Succinyl-LL-2,6-diaminoheptanedioate. N-Succinyl-LL-2,6-diaminoheptanedioate + 2-Oxoglutarate <=> N-Succinyl-2-L-amino-6-oxoheptanedioate + L-Glutamate (R04475, EC 2.6.1.17). Catalysed by acetylornithine/N-succinyldiaminopimelate aminotransferase: V4D30_00215.
Phenylacetic acid <=> Phenylacetyl-CoA. ATP + Phenylacetic acid + CoA <=> AMP + Diphosphate + Phenylacetyl-CoA (R02539, EC 6.2.1.30). Catalysed by phenylacetate-CoA ligase: V4D30_03360.
L-Leucine <=> 4-Methyl-2-oxopentanoate. L-Leucine + 2-Oxoglutarate <=> 4-Methyl-2-oxopentanoate + L-Glutamate (R01090, EC 2.6.1.42). Catalysed by branched-chain amino acid aminotransferase: V4D30_02705.
Oxaloacetate <=> L-Aspartate. L-Aspartate + 2-Oxoglutarate <=> Oxaloacetate + L-Glutamate (R00355, EC 2.6.1.1). Catalysed by aspartate aminotransferase: V4D30_08855.
CO2 <=> Formylmethanofuran. Formylmethanofuran + 2 Oxidized ferredoxin + H2O <=> Methanofuran + 2 Reduced ferredoxin + CO2 + 2 H+ (R03015, EC 1.2.7.12). Catalysed by formylmethanofuran dehydrogenase subunit E: V4D30_09885.
Coenzyme M 7-mercaptoheptanoylthreonine-phosphate heterodisulfide <=> Coenzyme B + Coenzyme M. Coenzyme B + Coenzyme M + 2 Oxidized ferredoxin <=> Coenzyme M 7-mercaptoheptanoylthreonine-phosphate heterodisulfide + 2 Reduced ferredoxin + 2 H+ (R11931, EC 1.8.7.3). Catalysed by heterodisulfide reductase subunit A2: V4D30_02235; heterodisulfide reductase subunit C2: V4D30_10035.
Coenzyme M 7-mercaptoheptanoylthreonine-phosphate heterodisulfide <=> Coenzyme B + Coenzyme M. Coenzyme B + Coenzyme M + 2 Coenzyme F420 + 2 Reduced ferredoxin + 2 H+ <=> Coenzyme M 7-mercaptoheptanoylthreonine-phosphate heterodisulfide + 2 Reduced coenzyme F420 + 2 Oxidized ferredoxin (R11928, EC 1.8.98.4). Catalysed by heterodisulfide reductase subunit A2: V4D30_02235; heterodisulfide reductase subunit C2: V4D30_10035.
Coenzyme M 7-mercaptoheptanoylthreonine-phosphate heterodisulfide <=> Coenzyme B + Coenzyme M. Coenzyme B + Coenzyme M + 2 Reduced ferredoxin + 2 H+ <=> Coenzyme M 7-mercaptoheptanoylthreonine-phosphate heterodisulfide + 2 Oxidized ferredoxin + 2 Hydrogen (R11943, EC 1.8.98.5). Catalysed by heterodisulfide reductase subunit A2: V4D30_02235; heterodisulfide reductase subunit C2: V4D30_10035; F420-non-reducing hydrogenase large subunit: V4D30_10060; F420-non-reducing hydrogenase iron-sulfur subunit: V4D30_10045; F420-non-reducing hydrogenase small subunit: V4D30_10050.
Coenzyme M 7-mercaptoheptanoylthreonine-phosphate heterodisulfide <=> Coenzyme B + Coenzyme M. Coenzyme B + Coenzyme M + 2 Reduced ferredoxin + 2 CO2 + 2 H+ <=> Coenzyme M 7-mercaptoheptanoylthreonine-phosphate heterodisulfide + 2 Oxidized ferredoxin + 2 Formate (R11944, EC 1.8.98.6). Catalysed by heterodisulfide reductase subunit A2: V4D30_02235; heterodisulfide reductase subunit C2: V4D30_10035; F420-non-reducing hydrogenase iron-sulfur subunit: V4D30_10045.
Anthraniloyl-CoA <=> 2-Methylquinolin-4-ol. Anthraniloyl-CoA + 2 Malonyl-CoA <=> 2-Methylquinolin-4-ol + 3 CO2 + 3 CoA (R12049, EC 2.3.1.-). Catalysed by acyl carrier protein: acpP (V4D30_01335).
Indoleglycerol phosphate <=> Indole. Indoleglycerol phosphate <=> Indole + D-Glyceraldehyde 3-phosphate (R02340, EC 4.2.1.20). Catalysed by tryptophan synthase alpha chain: trpA; tryptophan synthase beta chain: trpB; tryptophan synthase beta chain: V4D30_08535.
Acetate <=> Acetyl-CoA. ATP + Acetate + CoA <=> AMP + Diphosphate + Acetyl-CoA (R00235, EC 6.2.1.1). Catalysed by acetyl-CoA synthetase: V4D30_00265, acs (V4D30_07570).
Acetyl-CoA <=> 5-Methyl-5,6,7,8-tetrahydromethanopterin. Acetyl-CoA + 5,6,7,8-Tetrahydromethanopterin <=> CoA + 5-Methyl-5,6,7,8-tetrahydromethanopterin + CO (R09096). Catalysed by acetyl-CoA decarbonylase/synthase, CODH/ACS complex subunit delta: V4D30_05220; acetyl-CoA decarbonylase/synthase, CODH/ACS complex subunit gamma: acsC.
3-Amino-2-oxopropyl phosphate <=> Pyridoxine phosphate. 3-Amino-2-oxopropyl phosphate + 1-Deoxy-D-xylulose 5-phosphate <=> Pyridoxine phosphate + Orthophosphate + 2 H2O (R05838, EC 2.6.99.2). Catalysed by pyridoxine 5-phosphate synthase: V4D30_06610.
Pimelate <=> Pimeloyl-CoA. ATP + Pimelate + CoA <=> AMP + Diphosphate + Pimeloyl-CoA (R03209, EC 6.2.1.14). Catalysed by 6-carboxyhexanoate--CoA ligase: V4D30_01505.
7,8-Dihydroneopterin 3'-triphosphate <=> 6-Pyruvoyltetrahydropterin. 7,8-Dihydroneopterin 3'-triphosphate <=> 6-Pyruvoyltetrahydropterin + Triphosphate (R04286, EC 4.2.3.12). Catalysed by 6-pyruvoyltetrahydropterin/6-carboxytetrahydropterin synthase: queD.
Ammonia <=> L-Glutamine. ATP + L-Glutamate + Ammonia <=> ADP + Orthophosphate + L-Glutamine (R00253, EC 6.3.1.2). Catalysed by glutamine synthetase: glnA (V4D30_08400).
(2R)-3-Sulfolactate <=> 3-Sulfopyruvate. (2R)-3-Sulfolactate + NAD+ <=> 3-Sulfopyruvate + NADH + H+ (R07136, EC 1.1.1.37). Catalysed by malate dehydrogenase: mdh.
D-Glyceraldehyde <=> D-Glycerate. D-Glyceraldehyde + H2O + Oxidized ferredoxin <=> D-Glycerate + H+ + Reduced ferredoxin (R08571, EC 1.2.7.5). Catalysed by aldehyde:ferredoxin oxidoreductase: V4D30_00320, V4D30_08330.
O-Phospho-L-homoserine <=> L-Threonine. O-Phospho-L-homoserine + H2O <=> L-Threonine + Orthophosphate (R01466, EC 4.2.3.1). Catalysed by threonine synthase: thrC (V4D30_08425), V4D30_08440.
GTP <=> (8S)-3',8-Cyclo-7,8-dihydroguanosine 5'-triphosphate. GTP + S-Adenosyl-L-methionine + Reduced acceptor <=> (8S)-3',8-Cyclo-7,8-dihydroguanosine 5'-triphosphate + 5'-Deoxyadenosine + L-Methionine + Acceptor (R09394, EC 4.1.99.22). Catalysed by GTP 3',8-cyclase: moaA (V4D30_08135).
(8S)-3',8-Cyclo-7,8-dihydroguanosine 5'-triphosphate <=> Precursor Z. (8S)-3',8-Cyclo-7,8-dihydroguanosine 5'-triphosphate + H2O <=> Precursor Z + Diphosphate (R11372, EC 4.6.1.17). Catalysed by cyclic pyranopterin monophosphate synthase: moaC (V4D30_01460).
Adenylated molybdopterin <=> Molybdoenzyme molybdenum cofactor. Adenylated molybdopterin + Molybdate <=> Molybdoenzyme molybdenum cofactor + AMP + H2O (R09735, EC 2.10.1.1). Catalysed by molybdopterin molybdotransferase: V4D30_00425, glp (V4D30_06485).
8-Amino-7-(carboxyamino)nonanoate <=> Dethiobiotin. 8-Amino-7-(carboxyamino)nonanoate + ATP <=> Dethiobiotin + ADP + Orthophosphate (R12934, EC 6.3.3.3). Catalysed by dethiobiotin synthetase: bioD.
1D-myo-Inositol 3-phosphate <=> myo-Inositol. 1D-myo-Inositol 3-phosphate + H2O <=> myo-Inositol + Orthophosphate (R01187, EC 3.1.3.25). Catalysed by myo-inositol-1(or 4)-monophosphatase: V4D30_01755, V4D30_03155.
Dihydrolipoylprotein <=> Lipoylprotein. Dihydrolipoylprotein + NAD+ <=> Lipoylprotein + NADH + H+ (R03815, EC 1.8.1.4). Catalysed by dihydrolipoyl dehydrogenase: lpdA.
1-Acyl-sn-glycerol 3-phosphate <=> Phosphatidate. Phosphatidate + CoA <=> 1-Acyl-sn-glycerol 3-phosphate + Acyl-CoA (R02241, EC 2.3.1.51). Catalysed by 1-acyl-sn-glycerol-3-phosphate acyltransferase: V4D30_07000.
(S)-1-Pyrroline-5-carboxylate <=> L-Proline. L-Proline + NAD+ <=> (S)-1-Pyrroline-5-carboxylate + NADH + H+ (R01248, EC 1.5.1.2). Catalysed by pyrroline-5-carboxylate reductase: proC.
Sedoheptulose 7-phosphate <=> D-glycero-alpha-D-manno-Heptose 7-phosphate (R09769, EC 5.3.1.28). Catalysed by D-sedoheptulose 7-phosphate isomerase: V4D30_04020.
3-Phospho-D-glycerate <=> 3-Phosphonooxypyruvate. 3-Phospho-D-glycerate + NAD+ <=> 3-Phosphonooxypyruvate + NADH + H+ (R01513, EC 1.1.1.95). Catalysed by D-3-phosphoglycerate dehydrogenase / 2-oxoglutarate reductase: serA (V4D30_03590).
Prephenate <=> Phenylpyruvate. Prephenate <=> Phenylpyruvate + H2O + CO2 (R01373, EC 4.2.1.51). Catalysed by chorismate mutase / prephenate dehydratase: pheA.
Phenylpyruvate <=> L-Phenylalanine. L-Phenylalanine + 2-Oxoglutarate <=> Phenylpyruvate + L-Glutamate (R00694, EC 2.6.1.1, 2.6.1.9). Catalysed by aspartate aminotransferase: V4D30_08855; histidinol-phosphate aminotransferase: hisC.
alpha-D-Glucose 6-phosphate <=> D-Glucose 1-phosphate. D-Glucose 1-phosphate <=> alpha-D-Glucose 6-phosphate (R00959, EC 5.4.2.2). Catalysed by phosphomannomutase / phosphoglucomutase: V4D30_03625.
Fe-coproporphyrin III <=> Heme. Fe-coproporphyrin III + 2 S-Adenosyl-L-methionine <=> Heme + 2 CO2 + 2 5'-Deoxyadenosine + 2 L-Methionine (R12002, EC 1.3.98.6). Catalysed by AdoMet-dependent heme synthase: V4D30_01520.
L-Arogenate <=> L-Phenylalanine. L-Arogenate <=> L-Phenylalanine + H2O + CO2 (R00691, EC 4.2.1.51). Catalysed by chorismate mutase / prephenate dehydratase: pheA.
L-Ornithine <=> Putrescine. L-Ornithine <=> Putrescine + CO2 (R00670, EC 4.1.1.17). Catalysed by ornithine decarboxylase: V4D30_09290.
N-Acylsphingosine <=> Glucosylceramide. UDP-glucose + N-Acylsphingosine <=> UDP + Glucosylceramide (R01497, EC 2.4.1.80). Catalysed by ceramide glucosyltransferase: V4D30_07805.
CO <=> Acetyl-CoA. Acetyl-CoA + Tetrahydrosarcinapterin <=> CoA + 5-Methyl-H4SPT + CO (R10219). Catalysed by acetyl-CoA decarbonylase/synthase, CODH/ACS complex subunit delta: V4D30_05220; acetyl-CoA decarbonylase/synthase, CODH/ACS complex subunit gamma: acsC.
Nitrite <=> Ammonia. Ammonia + 2 H2O + 6 Ferricytochrome c <=> Nitrite + 6 Ferrocytochrome c + 6 H+ (R05712, EC 1.7.2.2). Catalysed by nitrite reductase (cytochrome c-552): V4D30_02155; cytochrome c nitrite reductase small subunit: nrfH (V4D30_02150).
Ubiquinone + NADH + H+ => Ubiquinol + NAD+. Ubiquinone + NADH + H+ + 4 H+ <=> Ubiquinol + NAD+ + 4 H+ (R11945, EC 7.1.1.2). Catalysed by NADH-quinone oxidoreductase subunit H: nuoH (V4D30_02845), nuoH (V4D30_04175); NADH-quinone oxidoreductase subunit I: nuoI (V4D30_02830), V4D30_04170; NADH-quinone oxidoreductase subunit J: V4D30_02850, V4D30_04165; NADH-quinone oxidoreductase subunit K: nuoK (V4D30_02855), nuoK (V4D30_04160); NADH-quinone oxidoreductase subunit L: nuoL (V4D30_04155); NADH-quinone oxidoreductase subunit M: V4D30_02880, V4D30_04150; NADH-quinone oxidoreductase subunit N: V4D30_02885, V4D30_04145.
D-Ribose 5-phosphate <=> 5-Phospho-alpha-D-ribose 1-diphosphate. ATP + D-Ribose 5-phosphate <=> AMP + 5-Phospho-alpha-D-ribose 1-diphosphate (R01049, EC 2.7.6.1). Catalysed by ribose-phosphate pyrophosphokinase: V4D30_05090.
2-Oxoadipate <=> Glutaryl-CoA. 2-Oxoadipate + CoA + NAD+ <=> Glutaryl-CoA + CO2 + NADH + H+ (R01933, EC 1.2.1.-). Catalysed by dihydrolipoyl dehydrogenase: lpdA.
Malonyl-[acyl-carrier protein] + Hexadecanoyl-[acp] <=> 3-Oxostearoyl-[acp]. Hexadecanoyl-[acp] + Malonyl-[acyl-carrier protein] <=> 3-Oxostearoyl-[acp] + Acyl-carrier protein + CO2 (R07762, EC 2.3.1.179). Catalysed by 3-oxoacyl-[acyl-carrier-protein] synthase II: fabF, V4D30_02425.
3-Oxostearoyl-[acp] <=> (3R)-3-Hydroxyoctadecanoyl-[acyl-carrier protein]. 3-Oxostearoyl-[acp] + NADPH + H+ <=> (3R)-3-Hydroxyoctadecanoyl-[acyl-carrier protein] + NADP+ (R07763, EC 1.1.1.100). Catalysed by 3-oxoacyl-[acyl-carrier protein] reductase: fabG.
(3R)-3-Hydroxyoctadecanoyl-[acyl-carrier protein] <=> (2E)-Octadecenoyl-[acp]. (3R)-3-Hydroxyoctadecanoyl-[acyl-carrier protein] <=> (2E)-Octadecenoyl-[acp] + H2O (R07764, EC 2.3.1.-, 4.2.1.-). Catalysed by 3-hydroxyacyl-[acyl-carrier-protein] dehydratase: fabZ.
Retinol <=> Retinal. Retinol + NAD+ <=> Retinal + NADH + H+ (R02124, EC 1.1.1.1). Catalysed by alcohol dehydrogenase, propanol-preferring: V4D30_01985.
CoA <=> Acyl-carrier protein. CoA + Apo-[acyl-carrier protein] <=> Adenosine 3',5'-bisphosphate + Acyl-carrier protein (R01625, EC 2.7.8.7). Catalysed by holo-[acyl-carrier protein] synthase: acpS (V4D30_09760).
Pantetheine 4'-phosphate <=> Dephospho-CoA. Dephospho-CoA + H2O <=> Pantetheine 4'-phosphate + AMP (R03036, EC 3.6.1.9). Catalysed by nucleoside triphosphate diphosphatase: mazG (V4D30_06270).
Fumarate <=> L-Aspartate. L-Aspartate <=> Fumarate + Ammonia (R00490, EC 4.3.1.1). Catalysed by aspartate ammonia-lyase: V4D30_01380.
L-Glutamate <=> L-Glutamine. L-Glutamine + H2O <=> L-Glutamate + Ammonia (R00256, EC 6.3.5.5). Catalysed by carbamoyl-phosphate synthase large subunit: carB; carbamoyl-phosphate synthase small subunit: carA.
L-Glutamate <=> D-Glutamate (R00260, EC 5.1.1.3). Catalysed by glutamate racemase: murI (V4D30_09965).
2-Oxoglutarate <=> L-Glutamate. 2 L-Glutamate + NADP+ <=> L-Glutamine + 2-Oxoglutarate + NADPH + H+ (R00114, EC 1.4.1.13). Catalysed by glutamate synthase (NADPH) large chain: V4D30_08390.
(4R)-4-Hydroxy-2-oxoglutarate <=> L-erythro-4-Hydroxyglutamate. L-erythro-4-Hydroxyglutamate + 2-Oxoglutarate <=> (4R)-4-Hydroxy-2-oxoglutarate + L-Glutamate (R05052, EC 2.6.1.1). Catalysed by aspartate aminotransferase: V4D30_08855.
Glyoxylate <=> Glycolate. Glycolate + Acceptor <=> Glyoxylate + Reduced acceptor (R00476, EC 1.1.99.14). Catalysed by glycolate dehydrogenase FAD-linked subunit: V4D30_00230, V4D30_08540; glycolate dehydrogenase iron-sulfur subunit: V4D30_00235.
Glycine <=> L-2-Amino-3-oxobutanoic acid. Acetyl-CoA + Glycine <=> CoA + L-2-Amino-3-oxobutanoic acid (R00371, EC 2.3.1.29). Catalysed by glycine C-acetyltransferase: bioF (V4D30_04515).
Ammonia <=> Hydroxylamine. Ammonia + NAD+ + H2O <=> Hydroxylamine + NADH + H+ (R00143, EC 1.7.99.1). Catalysed by hydroxylamine reductase: hcp (V4D30_07035).
Acetate <=> Acetyl-CoA. ATP + Acetate + CoA <=> ADP + Acetyl-CoA + Orthophosphate (R00229, EC 6.2.1.13). Catalysed by acetate---CoA ligase (ADP-forming): V4D30_00640.
Acetate <=> Acetyl adenylate. ATP + Acetate <=> Diphosphate + Acetyl adenylate (R00316, EC 6.2.1.1). Catalysed by acetyl-CoA synthetase: V4D30_00265, acs.
Acetyl adenylate <=> Acetyl-CoA. Acetyl adenylate + CoA <=> AMP + Acetyl-CoA (R00236, EC 6.2.1.1). Catalysed by acetyl-CoA synthetase: V4D30_00265, acs.
Acetyl phosphate <=> Acetate. Acetyl phosphate + H2O <=> Acetate + Orthophosphate (R00317, EC 3.6.1.7). Catalysed by acylphosphatase: V4D30_04745.
L-Cysteate <=> 3-Sulfopyruvate. L-Cysteate + 2-Oxoglutarate <=> 3-Sulfopyruvate + L-Glutamate (R02433, EC 2.6.1.1). Catalysed by aspartate aminotransferase: V4D30_08855.
D-Alanine <=> D-Alanyl-D-alanine. ATP + 2 D-Alanine <=> ADP + Orthophosphate + D-Alanyl-D-alanine (R01150, EC 6.3.2.4). Catalysed by D-alanine-D-alanine ligase: V4D30_04445.
3-Sulfinylpyruvate <=> 3-Sulfino-L-alanine. 3-Sulfino-L-alanine + 2-Oxoglutarate <=> 3-Sulfinylpyruvate + L-Glutamate (R02619, EC 2.6.1.1). Catalysed by aspartate aminotransferase: V4D30_08855.
L-Cysteine + [Enzyme]-cysteine <=> [Enzyme]-S-sulfanylcysteine. [Enzyme]-cysteine + L-Cysteine <=> [Enzyme]-S-sulfanylcysteine + L-Alanine (R07460, EC 2.8.1.7). Catalysed by cysteine desulfurase: V4D30_04410.
Mercaptopyruvate <=> L-Cysteine. L-Cysteine + 2-Oxoglutarate <=> Mercaptopyruvate + Glutamate (R00896, EC 2.6.1.1). Catalysed by aspartate aminotransferase: V4D30_08855.
Phosphoenolpyruvate <=> Pyruvate. Nucleoside triphosphate + Pyruvate <=> NDP + Phosphoenolpyruvate (R02320, EC 2.7.1.40). Catalysed by pyruvate kinase: pyk.
Oxaloacetate <=> L-Aspartate. L-Aspartate + H2O + Oxygen <=> Oxaloacetate + Ammonia + Hydrogen peroxide (R00357, EC 1.4.3.16). Catalysed by L-aspartate oxidase: nadB.
L-Threonine O-3-phosphate <=> D-1-Aminopropan-2-ol O-phosphate. L-Threonine O-3-phosphate <=> D-1-Aminopropan-2-ol O-phosphate + CO2 (R06530, EC 4.1.1.81). Catalysed by threonine-phosphate decarboxylase: cobD (V4D30_01945).
2-Oxoglutarate <=> Succinyl-CoA. 2-Oxoglutarate + CoA + NAD+ <=> Succinyl-CoA + CO2 + NADH + H+ (R08549, EC 1.2.1.105). Catalysed by dihydrolipoyl dehydrogenase: lpdA.
5'-Methylthioadenosine <=> 5'-S-Methyl-5'-thioinosine. 5'-Methylthioadenosine + H2O <=> 5'-S-Methyl-5'-thioinosine + Ammonia (R09660, EC 3.5.4.31). Catalysed by 5-methylthioadenosine/S-adenosylhomocysteine deaminase: V4D30_03330.
(S)-4-Hydroxymandelate <=> 4-Hydroxyphenylglyoxylate. (S)-4-Hydroxymandelate + Oxygen <=> 4-Hydroxyphenylglyoxylate + Hydrogen peroxide (R06633, EC 1.1.3.46). Catalysed by 4-hydroxymandelate oxidase: V4D30_07470.
Mandelonitrile <=> Prunasin. Prunasin + H2O <=> Mandelonitrile + D-Glucose (R02558, EC 3.2.1.21). Catalysed by beta-glucosidase: V4D30_00105; beta-glucosidase: V4D30_07780.
Prunasin <=> Amygdalin. Prunasin + D-Glucose <=> Amygdalin + H2O (R02985, EC 3.2.1.21). Catalysed by beta-glucosidase: V4D30_00105; beta-glucosidase: V4D30_07780.
Quercetin <=> Isoquercitrin. Isoquercitrin + H2O <=> Quercetin + beta-D-Glucose (R13065, EC 3.2.1.21). Catalysed by beta-glucosidase: V4D30_00105; beta-glucosidase: V4D30_07780.
D-Fructose 6-phosphate <=> D-Fructose 1,6-bisphosphate. Diphosphate + D-Fructose 6-phosphate <=> Orthophosphate + D-Fructose 1,6-bisphosphate (R00764, EC 2.7.1.90). Catalysed by ATP-dependent phosphofructokinase / diphosphate-dependent phosphofructokinase: pfp.
GTP <=> GMP. GTP + H2O <=> GMP + Diphosphate (R00426, EC 3.6.1.9). Catalysed by nucleoside triphosphate diphosphatase: mazG.
GTP <=> Guanosine 3'-diphosphate 5'-triphosphate. ATP + GTP <=> AMP + Guanosine 3'-diphosphate 5'-triphosphate (R00429, EC 2.7.6.5). Catalysed by GTP diphosphokinase / guanosine-3',5'-bis(diphosphate) 3'-diphosphatase: V4D30_03280.
Guanosine 3'-diphosphate 5'-triphosphate <=> Guanosine 3',5'-bis(diphosphate). Guanosine 3'-diphosphate 5'-triphosphate + H2O <=> Guanosine 3',5'-bis(diphosphate) + Orthophosphate (R03409, EC 3.6.1.11, 3.6.1.40). Catalysed by exopolyphosphatase / guanosine-5'-triphosphate,3'-diphosphate pyrophosphatase: V4D30_03025.
Guanosine 3',5'-bis(diphosphate) <=> GDP. Guanosine 3',5'-bis(diphosphate) + H2O <=> GDP + Diphosphate (R00336, EC 3.1.7.2). Catalysed by GTP diphosphokinase / guanosine-3',5'-bis(diphosphate) 3'-diphosphatase: V4D30_03280.
GDP <=> GTP. GTP + Pyruvate <=> GDP + Phosphoenolpyruvate (R00430, EC 2.7.1.40). Catalysed by pyruvate kinase: pyk.
GTP <=> 3',5'-Cyclic GMP. GTP <=> 3',5'-Cyclic GMP + Diphosphate (R00434, EC 4.6.1.1). Catalysed by adenylate cyclase: V4D30_05060, V4D30_07245, V4D30_08635.
Guanine <=> GMP. GMP + Diphosphate <=> Guanine + 5-Phospho-alpha-D-ribose 1-diphosphate (R01229, EC 2.4.2.8). Catalysed by hypoxanthine phosphoribosyltransferase: hpt (V4D30_05805).
Xanthine <=> Xanthosine 5'-phosphate. Xanthosine 5'-phosphate + Diphosphate <=> Xanthine + 5-Phospho-alpha-D-ribose 1-diphosphate (R02142, EC 2.4.2.8). Catalysed by hypoxanthine phosphoribosyltransferase: hpt.
Xanthosine 5'-phosphate <=> Xanthosine. Xanthosine 5'-phosphate + H2O <=> Xanthosine + Orthophosphate (R02719, EC 3.1.3.5). Catalysed by 5'/3'-nucleotidase: surE.
dGTP <=> dGMP. dGTP + H2O <=> dGMP + Diphosphate (R01855, EC 3.6.1.-). Catalysed by XTP/dITP diphosphohydrolase: V4D30_05920.
dGTP <=> Deoxyguanosine. dGTP + H2O <=> Deoxyguanosine + Triphosphate (R01856, EC 3.1.5.1). Catalysed by dGTPase: V4D30_09755.
Deoxyguanosine <=> dGMP. dGMP + H2O <=> Deoxyguanosine + Orthophosphate (R01968, EC 3.1.3.5). Catalysed by 5'/3'-nucleotidase: surE.
GTP <=> dGTP. GTP + Formate <=> dGTP + CO2 + H2O (R11633, EC 1.1.98.6). Catalysed by ribonucleoside-triphosphate reductase (formate): V4D30_00795, V4D30_05395.
Folinic acid <=> 5,10-Methenyltetrahydrofolate. ATP + Folinic acid + H+ <=> ADP + Orthophosphate + 5,10-Methenyltetrahydrofolate (R02301, EC 6.3.3.2). Catalysed by 5-formyltetrahydrofolate cyclo-ligase: V4D30_00210.
Tetrahydrofolate <=> 10-Formyltetrahydrofolate. L-Methionyl-tRNA + 10-Formyltetrahydrofolate <=> Tetrahydrofolate + N-Formylmethionyl-tRNA (R03940, EC 2.1.2.9). Catalysed by methionyl-tRNA formyltransferase: fmt (V4D30_08690).
Tetrahydrofolate <=> 5,10-Methenyltetrahydrofolate. 5'-Phosphoribosylglycinamide + 5,10-Methenyltetrahydrofolate + H2O <=> 5'-Phosphoribosyl-N-formylglycinamide + Tetrahydrofolate (R04326, EC 2.1.2.2). Catalysed by phosphoribosylglycinamide formyltransferase 1: purN.
Hydrogen sulfide <=> Thiosulfate. Thiosulfate + Menaquinol <=> Sulfite + Hydrogen sulfide + Menaquinone (R10149, EC 1.8.5.5). Catalysed by thiosulfate reductase / polysulfide reductase chain A: V4D30_02210, V4D30_02810.
Adenylyl sulfate <=> P1,P4-Bis(5'-adenosyl)tetraphosphate. Adenylyl sulfate + ATP <=> Sulfate + P1,P4-Bis(5'-adenosyl)tetraphosphate (R01618, EC 2.7.7.53). Catalysed by ATP adenylyltransferase: V4D30_04025.
Adenosine <=> Adenine. Adenosine + Orthophosphate <=> Adenine + alpha-D-Ribose 1-phosphate (R01561, EC 2.4.2.1). Catalysed by purine-nucleoside/S-methyl-5'-thioadenosine phosphorylase / adenosine deaminase: pgeF.
P1,P4-Bis(5'-adenosyl)tetraphosphate <=> ADP. ADP + ATP <=> Orthophosphate + P1,P4-Bis(5'-adenosyl)tetraphosphate (R00126, EC 2.7.7.53). Catalysed by ATP adenylyltransferase: V4D30_04025.
ATP <=> AMP. ATP + H2O <=> AMP + Diphosphate (R00087, EC 3.6.1.9). Catalysed by nucleoside triphosphate diphosphatase: mazG.
ATP <=> 3',5'-Cyclic AMP. ATP <=> 3',5'-Cyclic AMP + Diphosphate (R00089, EC 4.6.1.1). Catalysed by adenylate cyclase: V4D30_05060, V4D30_07245, V4D30_08635.
dATP <=> dADP. dATP + Pyruvate <=> dADP + Phosphoenolpyruvate (R01138, EC 2.7.1.40). Catalysed by pyruvate kinase: pyk.
dADP <=> dAMP. ATP + dAMP <=> ADP + dADP (R01547, EC 2.7.4.3). Catalysed by adenylate kinase: V4D30_05915.
dAMP <=> Deoxyadenosine. dAMP + H2O <=> Deoxyadenosine + Orthophosphate (R02088, EC 3.1.3.5). Catalysed by 5'/3'-nucleotidase: surE.
ATP <=> dATP. ATP + Formate <=> dATP + CO2 + H2O (R11634, EC 1.1.98.6). Catalysed by ribonucleoside-triphosphate reductase (formate): V4D30_00795, V4D30_05395.
S-Methyl-1-thio-D-xylulose 5-phosphate <=> 1-Deoxy-D-xylulose 5-phosphate. S-Methyl-1-thio-D-xylulose 5-phosphate + Glutathione <=> 1-Deoxy-D-xylulose 5-phosphate + S-(Methylsulfanyl)glutathione (R12946, EC 2.8.4.6). Catalysed by S-methyl-1-thioxylulose 5-phosphate methylthiotransferase: V4D30_03225.
Cob(I)yrinate a,c diamide <=> Adenosyl cobyrinate a,c diamide. Cob(I)yrinate a,c diamide + ATP <=> Adenosyl cobyrinate a,c diamide + Triphosphate (R05220, EC 2.5.1.17). Catalysed by cob(I)alamin adenosyltransferase: V4D30_08820.
Phytyl diphosphate <=> Geranylgeranyl diphosphate. Geranylgeranyl diphosphate + 3 H+ + 3 NADPH <=> Phytyl diphosphate + 3 NADP+ (R02063, EC 1.3.1.83). Catalysed by geranylgeranyl diphosphate/geranylgeranyl-bacteriochlorophyllide a reductase: V4D30_00670.
IMP <=> Hypoxanthine. IMP + Diphosphate <=> Hypoxanthine + 5-Phospho-alpha-D-ribose 1-diphosphate (R01132, EC 2.4.2.8). Catalysed by hypoxanthine phosphoribosyltransferase: hpt.
Dimethylallyl diphosphate <=> tRNA containing 6-isopentenyladenosine. Dimethylallyl diphosphate + tRNA adenine <=> Diphosphate + tRNA containing 6-isopentenyladenosine (R01122, EC 2.5.1.75). Catalysed by tRNA dimethylallyltransferase: miaA (V4D30_01470).
2-Oxobutanoate <=> Propanoyl-CoA. 2 Oxidized ferredoxin + 2-Oxobutanoate + CoA <=> 2 Reduced ferredoxin + Propanoyl-CoA + CO2 + 2 H+ (R01199, EC 1.2.7.1). Catalysed by pyruvate ferredoxin oxidoreductase alpha subunit: porA; pyruvate ferredoxin oxidoreductase beta subunit: V4D30_04200; pyruvate ferredoxin oxidoreductase delta subunit: V4D30_04210; pyruvate ferredoxin oxidoreductase gamma subunit: V4D30_04215.

Name of this pathway: Metabolic pathways - Thermodesulfovibrio autotrophicus
KEGG pathway taut01100
